1380767.3 (emmamglass/PATHGENN): genome-scale metabolic model of Campylobacter jejuni subsp. jejuni 00-2426
File 1380767.3.sbml in the GitHub repository emmamglass/PATHGENN.

The model has 849 reactions, 928 metabolites and 585 genes. Metabolites by compartment: cytosol 890, extracellular 38.
The model file names no subsystems; reactions are grouped by the subsystem or pathway that their identifiers have in BiGG, VMH, KEGG or MetaCyc, so a group may be only a fragment of its pathway.

Subsystems (reactions, genes):
- Reactions with no subsystem: 90, 84
- Purine metabolism: 69, 60
- Exchange and demand reactions: 44, 0
- Fatty acid biosynthesis: 40, 10
- Transport: 35, 0
- Pyrimidine metabolism: 34, 29
- Arginine and proline metabolism: 25, 21
- Cysteine and methionine metabolism: 23, 21
- Lipopolysaccharide biosynthesis: 21, 24
- Ubiquinone and other terpenoid-quinone biosynthesis: 19, 16
- Amino sugar and nucleotide sugar metabolism: 19, 18
- Phenylalanine, tyrosine and tryptophan biosynthesis: 18, 21
- Glycolysis / Gluconeogenesis: 18, 20
- Valine, leucine and isoleucine biosynthesis: 16, 9
- Folate biosynthesis: 16, 14
- Glycine, serine and threonine metabolism: 16, 18
- Pantothenate and CoA biosynthesis: 13, 11
- Glycerophospholipid metabolism: 13, 10
- Alanine, aspartate and glutamate metabolism: 13, 16
- Porphyrin and chlorophyll metabolism: 12, 17
- Pentose phosphate pathway: 11, 14
- Nicotinate and nicotinamide metabolism: 11, 11
- Lysine biosynthesis: 11, 12
- Histidine metabolism: 10, 12
- Pyruvate metabolism: 10, 10
- Citrate cycle (TCA cycle): 10, 18
- Terpenoid backbone biosynthesis: 10, 9
- Selenocompound metabolism: 8, 20
- Thiamine metabolism: 8, 9
- Glyoxylate and dicarboxylate metabolism: 8, 18
- Riboflavin metabolism: 8, 7
- Propanoate metabolism: 8, 8
- Vitamin B6 metabolism: 8, 6
- Valine, leucine and isoleucine degradation: 8, 4
- Aminobenzoate degradation: 7, 8
- Biotin metabolism: 7, 7
- Sulfur metabolism: 7, 8
- Glutathione metabolism: 7, 7
- Phenylalanine metabolism: 6, 9
- Peptidoglycan biosynthesis: 6, 8
- One carbon pool by folate: 6, 6
- Nitrogen metabolism: 6, 11
- Fructose and mannose metabolism: 6, 8
- Glucosinolate biosynthesis: 6, 1
- Methane metabolism: 5, 5
- Chlorocyclohexane and chlorobenzene degradation: 5, 1
- Tryptophan metabolism: 4, 6
- Streptomycin biosynthesis: 4, 4
- Glycerolipid metabolism: 3, 5
- Nitrotoluene degradation: 3, 2
- Inositol phosphate metabolism: 3, 2
- Pentose and glucuronate interconversions: 3, 4
- Starch and sucrose metabolism: 3, 2
- D-Glutamine and D-glutamate metabolism: 3, 3
- D-Alanine metabolism: 3, 4
- Toluene degradation: 3, 1
- Drug metabolism - cytochrome P450: 3, 1
- Styrene degradation: 2, 3
- molybdenum cofactor biosynthesis: 2, 7
- Tyrosine metabolism: 2, 2
- Taurine and hypotaurine metabolism: 2, 3
- Aminoacyl-tRNA biosynthesis: 2, 3
- Cyanoamino acid metabolism: 2, 1
- Benzoate degradation: 2, 3
- Ether lipid metabolism: 2, 1
- Drug metabolism - other enzymes: 2, 3
- Carbon fixation in photosynthetic organisms: 2, 2
- C5-Branched dibasic acid metabolism: 2, 3
- Fluorobenzoate degradation: 2, 1
- Chloroalkane and chloroalkene degradation: 2, 3
- Phenylpropanoid biosynthesis: 2, 1
- Galactose metabolism: 2, 2
- beta-Alanine metabolism: 2, 3
- Naphthalene degradation: 2, 1
- Phosphonate and phosphinate metabolism: 1, 1
- S-methyl-5'-thioadenosine degradation III: 1, 1
- Biosynthesis of unsaturated fatty acids: 1, 2
- Butirosin and neomycin biosynthesis: 1, 1
- dTDP-3-acetamido-alpha-D-fucose biosynthesis: 1, 1
- Xylene degradation: 1, 2
- beta-alanine biosynthesis II: 1, 1
- base-degraded thiamine salvage: 1, 1
- Kdo transfer to lipid IVA III (Chlamydia): 1, 4
- cyanate degradation: 1, 1
- Metabolism of xenobiotics by cytochrome P450: 1, 1
- Fatty Acid Degradation: 1, 1
- Retinol metabolism: 1, 1
- Biosynthesis of ansamycins: 1, 1
- superpathway of seleno-compound metabolism: 1, 1
- Ascorbate and aldarate metabolism: 1, 1
- Glycosphingolipid biosynthesis - ganglio series: 1, 1
- superpathway of (Kdo)2-lipid A biosynthesis: 1, 1
- Sphingolipid metabolism: 1, 1
- trehalose degradation I (low osmolarity): 1, 1
- iron reduction and absorption: 1, 0
- C4 photosynthetic carbon assimilation cycle, NAD-ME type: 1, 0
- L-proline biosynthesis II (from arginine): 1, 0

Biomass reaction Biomass Reaction: 0.4 Protein biosynthesis + 0.15 RNA transcription + 0.05 DNA replication + 0.05 Lipid + 0.2 Cofactor Pool + 20 H2O + 20 ATP => Biomass + 20 ADP + 20 Phosphate